C_beijerinckii_791 (DriesClose/Validation-PaRMMoSaHN): coenzyme B biosynthesis
Organism: an organism or community that the file does not name
11 reactions and 5 genes.

1. acetyl-CoA:2-oxoglutarate C-acetyltransferase (thioester-hydrolysing, carboxymethyl forming), EC 2.3.3.14, 4.1.3.21
   H+ + CoA + Homocitrate ⇌ H2O + 2-Oxoglutarate + Acetyl-CoA  (cytosol)
   Genes: HFBJIN_00390 or HFBJIN_10465
   MetaNetX MNXR106445

2. Isocitrate:NAD+ oxidoreductase (decarboxylating), EC 1.1.1.87, 1.1.1.286
   NAD + Isocitrate → CO2 + NADH + 2-Oxoglutarate  (cytosol)
   Genes: HFBJIN_01275
   KEGG R00709; MetaNetX MNXR100782

3. (1R,2S)-1-hydroxybutane-1,2,4-tricarboxylate:NAD+ oxidoreductase (decarboxylating), EC 1.1.1.87, 1.1.1.286
   NAD + Homoisocitrate → CO2 + NADH + 2-Oxoadipate  (cytosol)
   Genes: HFBJIN_01275
   KEGG R01934; MetaNetX MNXR107239

4. 2-Hydroxybutane-1,2,4-tricarboxylate hydro-lyase, EC 4.2.1.114
   Homocitrate ⇌ H2O + cis-Homoaconitate  (cytosol)
   Genes: HFBJIN_01265
   MetaNetX MNXR108174

5. Homoisocitrate hydro-lyase, EC 4.2.1.36
   Homoisocitrate ⇌ H2O + cis-Homoaconitate  (cytosol)
   Genes: HFBJIN_00395 or HFBJIN_01265
   KEGG R04371; MetaNetX MNXR100552

6. (R)-(homo)2citrate dehydratase, EC 4.2.1.114
   (R)-(homo)2citrate ⇌ H2O + cis-(homo)2aconitate  (cytosol)
   Genes: HFBJIN_01265
   KEGG R10392; MetaNetX MNXR104018

7. cis-(homo)2aconitate hydrolase, EC 4.2.1.114
   H2O + cis-(homo)2aconitate ⇌ (-)threo-iso(homo)2citrate  (cytosol)
   Genes: HFBJIN_01265
   KEGG R10393; MetaNetX MNXR96661

8. (R)-(homo)3citrate dehydratase, EC 4.2.1.114
   (R)-(homo)3citrate ⇌ H2O + cis-(homo)3aconitate  (cytosol)
   Genes: HFBJIN_01265
   KEGG R10395; MetaNetX MNXR104019

9. cis-(homo)3aconitate hydrolase, EC 4.2.1.114
   H2O + cis-(homo)3aconitate ⇌ (-)threo-iso(homo)3citrate  (cytosol)
   Genes: HFBJIN_01265
   MetaNetX MNXR96662

10. Isocitrate:NAD+ oxidoreductase (decarboxylating), EC 1.1.1.87, 1.1.1.286
   NAD + D-threo-Isocitric acid → CO2 + NADH + 2-Oxoglutarate  (cytosol)
   Genes: HFBJIN_01275

11. Isocitrate:NAD+ oxidoreductase (decarboxylating), EC 1.1.1.87, 1.1.1.286
   NAD + D-erythro-Isocitric acid → CO2 + NADH + 2-Oxoglutarate  (cytosol)
   Genes: HFBJIN_01275

Genes: HFBJIN_00390, HFBJIN_10465, HFBJIN_01275, HFBJIN_01265, HFBJIN_00395